P2_C4 (Mvgnu/glyclact): Glycerophospholipid metabolism
Organism: an organism or community that the file does not name
157 reactions and 25 genes.
The model file names no subsystems; reactions are grouped by the subsystem or pathway that their identifiers have in BiGG, VMH, KEGG or MetaCyc, so a group may be only a fragment of its pathway.

1. 2-acyl-glycerophospho-ethanolamine acyltransferase (n-C14:0)
   2-Acyl-sn-glycero-3-phosphoethanolamine (n-C14:0) + ATP + Tetradecanoate (n-C14:0) => AMP + Phosphatidylethanolamine (ditetradecanoyl, n-C14:0) + Diphosphate  (cytosol)
   Genes: FAMNLECB_02269

2. 2-acyl-glycerophospho-ethanolamine acyltransferase (n-C16:0), EC 2.3.1.40
   2-Acyl-sn-glycero-3-phosphoethanolamine (n-C16:0) + ATP + Hexadecanoate (n-C16:0) => AMP + Phosphatidylethanolamine (dihexadecanoyl, n-C16:0) + Diphosphate  (cytosol)
   Genes: FAMNLECB_02269

3. 2-acyl-glycerophospho-ethanolamine acyltransferase (n-C18:0), EC 2.3.1.40
   2-Acyl-sn-glycero-3-phosphoethanolamine (n-C18:0) + ATP + Octadecanoate (n-C18:0) => AMP + Phosphatidylethanolamine (dioctadecanoyl, n-C18:0) + Diphosphate  (cytosol)
   Genes: FAMNLECB_02269

4. 2-acyl-glycerophospho-ethanolamine acyltransferase (n-C18:1)
   2-Acyl-sn-glycero-3-phosphoethanolamine (n-C18:1) + ATP + Octadecenoate (n-C18:1) => AMP + Phosphatidylethanolamine (dioctadec-11-enoyl, n-C18:1) + Diphosphate  (cytosol)
   Genes: FAMNLECB_02269

5. 2-acyl-glycerophospho-glycerol acyltransferase (n-C14:0)
   2-Acyl-sn-glycero-3-phosphoglycerol (n-C14:0) + ATP + Tetradecanoate (n-C14:0) => AMP + Phosphatidylglycerol (ditetradecanoyl, n-C14:0) + Diphosphate  (cytosol)
   Genes: FAMNLECB_02269

6. 2-acyl-glycerophospho-glycerol acyltransferase (n-C16:0)
   2-Acyl-sn-glycero-3-phosphoglycerol (n-C16:0) + ATP + Hexadecanoate (n-C16:0) => AMP + Phosphatidylglycerol (dihexadecanoyl, n-C16:0) + Diphosphate  (cytosol)
   Genes: FAMNLECB_02269

7. 2-acyl-glycerophospho-glycerol acyltransferase (n-C18:0)
   2-Acyl-sn-glycero-3-phosphoglycerol (n-C18:0) + ATP + Octadecanoate (n-C18:0) => AMP + Phosphatidylglycerol (dioctadecanoyl, n-C18:0) + Diphosphate  (cytosol)
   Genes: FAMNLECB_02269

8. 2-acyl-glycerophospho-glycerol acyltransferase (n-C18:1)
   2-Acyl-sn-glycero-3-phosphoglycerol (n-C18:1) + ATP + Octadecenoate (n-C18:1) => AMP + Phosphatidylglycerol (dioctadec-11-enoyl, n-C18:1) + Diphosphate  (cytosol)
   Genes: FAMNLECB_02269

9. Acyl-(acyl carrier protein):phosphate acyltransferase (C12:0)
   Dodecanoyl-ACP (n-C12:0ACP) + H+ + Phosphate => Acyl carrier protein + Dodecanoly-phosphate (n-C12:0)  (cytosol)
   Genes: FAMNLECB_03488 or (FAMNLECB_00881 and FAMNLECB_00885)

10. Acyl-phosphate:glycerol-3-phosphate acyltransferase (C12:0)
   Dodecanoly-phosphate (n-C12:0) + Glycerol 3-phosphate => 1-dodecanoyl-sn-glycerol 3-phosphate + H+ + Phosphate  (cytosol)
   Genes: FAMNLECB_02069

11. 1-tetradecanoyl-sn-glycerol 3-phosphate O-acyltransferase (n-C12:0), EC 2.3.1.51
   1-dodecanoyl-sn-glycerol 3-phosphate + Dodecanoyl-ACP (n-C12:0ACP) => Acyl carrier protein + 1,2-didodecanoyl-sn-glycerol 3-phosphate  (cytosol)
   Genes: FAMNLECB_02106 or FAMNLECB_03486

12. CDP-diacylglycerol synthetase (n-C12:0), EC 2.7.7.41
   CTP + H+ + 1,2-didodecanoyl-sn-glycerol 3-phosphate => CDP-1,2-didodecanoylglycerol + Diphosphate  (cytosol)
   Genes: FAMNLECB_01956

13. CDP-Diacylglycerol pyrophostatase (n-C12:0), EC 3.6.1.26
   CDP-1,2-didodecanoylglycerol + H2O => CMP + 2 H+ + 1,2-didodecanoyl-sn-glycerol 3-phosphate  (cytosol)
   Genes: FAMNLECB_04389

14. Phosphatidate phosphatase (n-C12:0)
   H2O + 1,2-didodecanoyl-sn-glycerol 3-phosphate => 1,2-Diacyl-sn-glycerol (didodecanoyl, n-C12:0) + Phosphate  (cytosol)
   Genes: FAMNLECB_03817

15. Diacylglycerol kinase (n-C12:0)
   1,2-Diacyl-sn-glycerol (didodecanoyl, n-C12:0) + ATP => ADP + H+ + 1,2-didodecanoyl-sn-glycerol 3-phosphate  (cytosol)
   Genes: FAMNLECB_04296

16. Phosphatidylglycerol synthase (n-C12:0), EC 2.7.8.5
   CDP-1,2-didodecanoylglycerol + Glycerol 3-phosphate => CMP + H+ + Phosphatidylglycerophosphate (didodecanoyl, n-C12:0)  (cytosol)
   Genes: FAMNLECB_02645

17. Phosphatidylglycerol phosphate phosphatase (n-C14:0), EC 3.1.3.27
   H2O + Phosphatidylglycerophosphate (didodecanoyl, n-C12:0) => Phosphatidylglycerol (didodecanoyl, n-C12:0) + Phosphate  (cytosol)
   Genes: FAMNLECB_03817

18. Phosphatidylserine syntase (n-C12:0), EC 2.7.8.8
   CDP-1,2-didodecanoylglycerol + L-Serine => CMP + H+ + Phosphatidylserine (didodecanoyl, n-C12:0)  (cytosol)
   Genes: FAMNLECB_03557

19. Phosphatidylserine decarboxylase (n-C12:0), EC 4.1.1.65
   H+ + Phosphatidylserine (didodecanoyl, n-C12:0) => CO2 + Phosphatidylethanolamine (didodecanoyl, n-C12:0)  (cytosol)
   Genes: FAMNLECB_04535

20. Acylphosphatase (C12:0)
   Dodecanoly-phosphate (n-C12:0) + H2O => Dodecanoate (n-C12:0) + 2 H+ + Phosphate  (cytosol)
   Genes: FAMNLECB_00077

21. 2-acyl-glycerophospho-ethanolamine acyltransferase (n-C12:0)
   2-Acyl-sn-glycero-3-phosphoethanolamine (n-C12:0) + ATP + Dodecanoate (n-C12:0) => AMP + Phosphatidylethanolamine (didodecanoyl, n-C12:0) + Diphosphate  (cytosol)
   Genes: FAMNLECB_02269

22. 2-acyl-glycerophospho-glycerol acyltransferase (n-C12:0)
   2-Acyl-sn-glycero-3-phosphoglycerol (n-C12:0) + ATP + Dodecanoate (n-C12:0) => AMP + Phosphatidylglycerol (didodecanoyl, n-C12:0) + Diphosphate  (cytosol)
   Genes: FAMNLECB_02269

23. Acyl-(acyl carrier protein):phosphate acyltransferase (C14:1)
   H+ + Phosphate + Cis-tetradec-7-enoyl-[acyl-carrier protein] (n-C14:1) => Acyl carrier protein + Tetradecanoyl-phosphate (n-C14:1)  (cytosol)
   Genes: FAMNLECB_03488 or (FAMNLECB_00881 and FAMNLECB_00885)

24. Acyl-phosphate:glycerol-3-phosphate acyltransferase (C14:1)
   Glycerol 3-phosphate + Tetradecanoyl-phosphate (n-C14:1) => 1-tetradec-7-enoyl-sn-glycerol 3-phosphate + H+ + Phosphate  (cytosol)
   Genes: FAMNLECB_02069

25. 1-tetradec-7-enoyl-sn-glycerol 3-phosphate O-acyltransferase (n-C14:1), EC 2.3.1.51
   1-tetradec-7-enoyl-sn-glycerol 3-phosphate + Cis-tetradec-7-enoyl-[acyl-carrier protein] (n-C14:1) => Acyl carrier protein + 1,2-ditetradec-7-enoyl-sn-glycerol 3-phosphate  (cytosol)
   Genes: FAMNLECB_02106 or FAMNLECB_03486

26. CDP-diacylglycerol synthetase (n-C14:1), EC 2.7.7.41
   CTP + H+ + 1,2-ditetradec-7-enoyl-sn-glycerol 3-phosphate => CDP-1,2-ditetradec-7-enoylglycerol + Diphosphate  (cytosol)
   Genes: FAMNLECB_01956

27. CDP-Diacylglycerol pyrophostatase (n-C14:1), EC 3.6.1.26
   CDP-1,2-ditetradec-7-enoylglycerol + H2O => CMP + 2 H+ + 1,2-ditetradec-7-enoyl-sn-glycerol 3-phosphate  (cytosol)
   Genes: FAMNLECB_04389

28. Phosphatidate phosphatase (n-C14:1)
   H2O + 1,2-ditetradec-7-enoyl-sn-glycerol 3-phosphate => 1,2-Diacyl-sn-glycerol (ditetradec-7-enoyl, n-C14:1) + Phosphate  (cytosol)
   Genes: FAMNLECB_03817

29. Diacylglycerol kinase (n-C14:1)
   1,2-Diacyl-sn-glycerol (ditetradec-7-enoyl, n-C14:1) + ATP => ADP + H+ + 1,2-ditetradec-7-enoyl-sn-glycerol 3-phosphate  (cytosol)
   Genes: FAMNLECB_04296

30. Phosphatidylglycerol synthase (n-C14:1)
   CDP-1,2-ditetradec-7-enoylglycerol + Glycerol 3-phosphate => CMP + H+ + Phosphatidylglycerophosphate (ditetradec-7-enoyl, n-C14:1)  (cytosol)
   Genes: FAMNLECB_02645

31. Phosphatidylglycerol phosphate phosphatase (n-C14:1)
   H2O + Phosphatidylglycerophosphate (ditetradec-7-enoyl, n-C14:1) => Phosphatidylglycerol (ditetradec-7-enoyl, n-C14:1) + Phosphate  (cytosol)
   Genes: FAMNLECB_03817

32. Phosphatidylserine syntase (n-C14:1)
   CDP-1,2-ditetradec-7-enoylglycerol + L-Serine => CMP + H+ + Phosphatidylserine (ditetradec-7-enoyl, n-C14:1)  (cytosol)
   Genes: FAMNLECB_03557

33. Phosphatidylserine decarboxylase (n-C14:1)
   H+ + Phosphatidylserine (ditetradec-7-enoyl, n-C14:1) => CO2 + Phosphatidylethanolamine (ditetradec-7-enoyl, n-C14:1)  (cytosol)
   Genes: FAMNLECB_04535

34. Acylphosphatase (C14:1)
   H2O + Tetradecanoyl-phosphate (n-C14:1) => 2 H+ + Phosphate + Tetradecenoate (n-C14:1)  (cytosol)
   Genes: FAMNLECB_00077

35. 2-acyl-glycerophospho-ethanolamine acyltransferase (n-C14:1)
   2-Acyl-sn-glycero-3-phosphoethanolamine (n-C14:1) + ATP + Tetradecenoate (n-C14:1) => AMP + Phosphatidylethanolamine (ditetradec-7-enoyl, n-C14:1) + Diphosphate  (cytosol)
   Genes: FAMNLECB_02269

36. 2-acyl-glycerophospho-glycerol acyltransferase (n-C14:1)
   2-Acyl-sn-glycero-3-phosphoglycerol (n-C14:1) + ATP + Tetradecenoate (n-C14:1) => AMP + Phosphatidylglycerol (ditetradec-7-enoyl, n-C14:1) + Diphosphate  (cytosol)
   Genes: FAMNLECB_02269

37. Acyl-(acyl carrier protein):phosphate acyltransferase (C16:1)
   H+ + Cis-hexadec-9-enoyl-[acyl-carrier protein] (n-C16:1) + Phosphate => Acyl carrier protein + Hexadecanoyl-phosphate (n-C16:1)  (cytosol)
   Genes: FAMNLECB_03488 or (FAMNLECB_00881 and FAMNLECB_00885)

38. Acyl-phosphate:glycerol-3-phosphate acyltransferase (C16:1)
   Glycerol 3-phosphate + Hexadecanoyl-phosphate (n-C16:1) => 1-hexadec-9-enoyl-sn-glycerol 3-phosphate + H+ + Phosphate  (cytosol)
   Genes: FAMNLECB_02069

39. 1-hexadec-7-enoyl-sn-glycerol 3-phosphate O-acyltransferase (n-C16:1), EC 2.3.1.51
   1-hexadec-9-enoyl-sn-glycerol 3-phosphate + Cis-hexadec-9-enoyl-[acyl-carrier protein] (n-C16:1) => Acyl carrier protein + 1,2-dihexadec-9-enoyl-sn-glycerol 3-phosphate  (cytosol)
   Genes: FAMNLECB_02106 or FAMNLECB_03486

40. CDP-diacylglycerol synthetase (n-C16:1), EC 2.7.7.41
   CTP + H+ + 1,2-dihexadec-9-enoyl-sn-glycerol 3-phosphate => CDP-1,2-dihexadec-9-enoylglycerol + Diphosphate  (cytosol)
   Genes: FAMNLECB_01956

41. CDP-Diacylglycerol pyrophostatase (n-C16:1), EC 3.6.1.26
   CDP-1,2-dihexadec-9-enoylglycerol + H2O => CMP + 2 H+ + 1,2-dihexadec-9-enoyl-sn-glycerol 3-phosphate  (cytosol)
   Genes: FAMNLECB_04389

42. Phosphatidate phosphatase (n-C16:1)
   H2O + 1,2-dihexadec-9-enoyl-sn-glycerol 3-phosphate => 1,2-Diacyl-sn-glycerol (dihexadec-9-enoyl, n-C16:1) + Phosphate  (cytosol)
   Genes: FAMNLECB_03817

43. Diacylglycerol kinase (n-C16:1)
   1,2-Diacyl-sn-glycerol (dihexadec-9-enoyl, n-C16:1) + ATP => ADP + H+ + 1,2-dihexadec-9-enoyl-sn-glycerol 3-phosphate  (cytosol)
   Genes: FAMNLECB_04296

44. Phosphatidylglycerol synthase (n-C16:1), EC 2.7.8.5
   CDP-1,2-dihexadec-9-enoylglycerol + Glycerol 3-phosphate => CMP + H+ + Phosphatidylglycerophosphate (dihexadec-9-enoyl, n-C16:1)  (cytosol)
   Genes: FAMNLECB_02645

45. Phosphatidylglycerol phosphate phosphatase (n-C16:1), EC 3.1.3.27
   H2O + Phosphatidylglycerophosphate (dihexadec-9-enoyl, n-C16:1) => Phosphatidylglycerol (dihexadec-9-enoyl, n-C16:1) + Phosphate  (cytosol)
   Genes: FAMNLECB_03817

46. Phosphatidylserine syntase (n-C16:1), EC 2.7.8.8
   CDP-1,2-dihexadec-9-enoylglycerol + L-Serine => CMP + H+ + Phosphatidylserine (dihexadec-9-enoyl, n-C16:1)  (cytosol)
   Genes: FAMNLECB_03557

47. Phosphatidylserine decarboxylase (n-C16:1), EC 4.1.1.65
   H+ + Phosphatidylserine (dihexadec-9-enoyl, n-C16:1) => CO2 + Phosphatidylethanolamine (dihexadec-9enoyl, n-C16:1)  (cytosol)
   Genes: FAMNLECB_04535

48. Acylphosphatase (C16:1)
   H2O + Hexadecanoyl-phosphate (n-C16:1) => 2 H+ + Hexadecenoate (n-C16:1) + Phosphate  (cytosol)
   Genes: FAMNLECB_00077

49. 2-acyl-glycerophospho-ethanolamine acyltransferase (n-C16:1)
   2-Acyl-sn-glycero-3-phosphoethanolamine (n-C16:1) + ATP + Hexadecenoate (n-C16:1) => AMP + Phosphatidylethanolamine (dihexadec-9enoyl, n-C16:1) + Diphosphate  (cytosol)
   Genes: FAMNLECB_02269

50. 2-acyl-glycerophospho-glycerol acyltransferase (n-C16:1)
   2-Acyl-sn-glycero-3-phosphoglycerol (n-C16:1) + ATP + Hexadecenoate (n-C16:1) => AMP + Phosphatidylglycerol (dihexadec-9-enoyl, n-C16:1) + Diphosphate  (cytosol)
   Genes: FAMNLECB_02269

51. Aldose reductase (acetol)
   Acetol cytosol + H+ + NADH => (R)-Propane-1,2-diol + NAD+  (cytosol)
   Genes: FAMNLECB_04413

52. Glycerophosphodiester phosphodiesterase (Glycerophosphocholine), EC 3.1.4.2, 3.1.4.46
   Sn-Glycero-3-phosphocholine + H2O => Choline + Glycerol 3-phosphate + H+  (cytosol)
   Genes: FAMNLECB_02934 or FAMNLECB_03452

53. Glycerol-3-phosphate acyltransferase (C12:0), EC 2.3.1.15
   Dodecanoyl-ACP (n-C12:0ACP) + Glycerol 3-phosphate => 1-dodecanoyl-sn-glycerol 3-phosphate + Acyl carrier protein  (cytosol)
   Genes: FAMNLECB_04297 or (FAMNLECB_00885 and FAMNLECB_04297)

54. Glycerol-3-phosphate acyltransferase (C14:1), EC 2.3.1.15
   Glycerol 3-phosphate + Cis-tetradec-7-enoyl-[acyl-carrier protein] (n-C14:1) => 1-tetradec-7-enoyl-sn-glycerol 3-phosphate + Acyl carrier protein  (cytosol)
   Genes: FAMNLECB_04297 or (FAMNLECB_00885 and FAMNLECB_04297)

55. Glycerol-3-phosphate acyltransferase (C16:1), EC 2.3.1.15
   Glycerol 3-phosphate + Cis-hexadec-9-enoyl-[acyl-carrier protein] (n-C16:1) => 1-hexadec-9-enoyl-sn-glycerol 3-phosphate + Acyl carrier protein  (cytosol)
   Genes: FAMNLECB_04297 or (FAMNLECB_00885 and FAMNLECB_04297)

56. Phosphatidylglycerol synthase (n-C14:0)
   CDP-1,2-ditetradecanoylglycerol + Glycerol 3-phosphate => CMP + H+ + Phosphatidylglycerophosphate (ditetradecanoyl, n-C14:0)  (cytosol)
   Genes: FAMNLECB_02645

57. Phosphatidylglycerol phosphate phosphatase (n-C14:0)
   H2O + Phosphatidylglycerophosphate (ditetradecanoyl, n-C14:0) => Phosphatidylglycerol (ditetradecanoyl, n-C14:0) + Phosphate  (cytosol)
   Genes: FAMNLECB_03817

58. Phosphatidylglycerol synthase (n-C16:0), EC 2.7.8.5
   CDP-1,2-dihexadecanoylglycerol + Glycerol 3-phosphate => CMP + H+ + Phosphatidylglycerophosphate (dihexadecanoyl, n-C16:0)  (cytosol)
   Genes: FAMNLECB_02645

59. Phosphatidylglycerol phosphate phosphatase (n-C16:0), EC 3.1.3.27
   H2O + Phosphatidylglycerophosphate (dihexadecanoyl, n-C16:0) => Phosphatidylglycerol (dihexadecanoyl, n-C16:0) + Phosphate  (cytosol)
   Genes: FAMNLECB_03817

60. Phosphatidylglycerol synthase (n-C18:0), EC 2.7.8.5
   CDP-1,2-dioctadecanoylglycerol + Glycerol 3-phosphate => CMP + H+ + Phosphatidylglycerophosphate (dioctadecanoyl, n-C18:0)  (cytosol)
   Genes: FAMNLECB_02645

61. Phosphatidylglycerol phosphate phosphatase (n-C18:0), EC 3.1.3.27
   H2O + Phosphatidylglycerophosphate (dioctadecanoyl, n-C18:0) => Phosphatidylglycerol (dioctadecanoyl, n-C18:0) + Phosphate  (cytosol)
   Genes: FAMNLECB_03817

62. Phosphatidylglycerol synthase (n-C18:1), EC 2.7.8.5
   CDP-1,2-dioctadec-11-enoylglycerol + Glycerol 3-phosphate => CMP + H+ + Phosphatidylglycerophosphate (dioctadec-11-enoyl, n-C18:1)  (cytosol)
   Genes: FAMNLECB_02645

63. Phosphatidylglycerol phosphate phosphatase (n-C18:1), EC 3.1.3.27
   H2O + Phosphatidylglycerophosphate (dioctadec-11-enoyl, n-C18:1) => Phosphatidylglycerol (dioctadec-11-enoyl, n-C18:1) + Phosphate  (cytosol)
   Genes: FAMNLECB_03817

64. Glycerophosphodiester phosphodiesterase (Glycerophosphocholine), EC 3.1.4.2, 3.1.4.46
   Sn-Glycero-3-phosphocholine + H2O => Choline + Glycerol 3-phosphate + H+  (periplasm)
   Genes: FAMNLECB_02934

65. Glycerophosphodiester phosphodiesterase (Glycerophosphoserine), EC 3.1.4.46
   Glycerophosphoserine + H2O => Glycerol 3-phosphate + H+ + L-Serine  (cytosol)
   Genes: FAMNLECB_02934 or FAMNLECB_03452

66. Glycerophosphodiester phosphodiesterase (Glycerophosphoserine), EC 3.1.4.46
   Glycerophosphoserine + H2O => Glycerol 3-phosphate + H+ + L-Serine  (periplasm)
   Genes: FAMNLECB_02934

67. Glycerophosphodiester phosphodiesterase (Glycerophosphoinositol), EC 3.1.4.44
   Sn-Glycero-3-phospho-1-inositol + H2O => Glycerol 3-phosphate + H+ + Myo-Inositol  (cytosol)
   Genes: FAMNLECB_02934 or FAMNLECB_03452

68. Glycerophosphodiester phosphodiesterase (Glycerophosphoinositol), EC 3.1.4.44
   Sn-Glycero-3-phospho-1-inositol + H2O => Glycerol 3-phosphate + H+ + Myo-Inositol  (periplasm)
   Genes: FAMNLECB_02934

69. Lysophospholipase L2 (2-acylglycerophosphotidate, n-C12:0), EC 3.1.1.5
   2-dodecanoyl-sn-glycerol 3-phosphate + H2O => Dodecanoate (n-C12:0) + Glycerol 3-phosphate + 2 H+  (cytosol)
   Genes: FAMNLECB_04452

70. Lysophospholipase L2 (2-acylglycerophosphotidate, n-C14:1), EC 3.1.1.5
   2-tetradec-7-enoyl-sn-glycerol 3-phosphate + H2O => Glycerol 3-phosphate + 2 H+ + Tetradecenoate (n-C14:1)  (cytosol)
   Genes: FAMNLECB_04452

71. Lysophospholipase L2 (2-acylglycerophosphotidate, n-C16:1)
   2-hexadec-9-enoyl-sn-glycerol 3-phosphate + H2O => Glycerol 3-phosphate + 2 H+ + Hexadecenoate (n-C16:1)  (cytosol)
   Genes: FAMNLECB_04452

72. Lysophospholipase L2 (2-acylglycerophosphoethanolamine, n-C12:0)
   2-Acyl-sn-glycero-3-phosphoethanolamine (n-C12:0) + H2O => Dodecanoate (n-C12:0) + Sn-Glycero-3-phosphoethanolamine + H+  (cytosol)
   Genes: FAMNLECB_04452

73. Glycerophosphodiester phosphodiesterase (Glycerophosphoethanolamine), EC 3.1.4.2, 3.1.4.46
   Sn-Glycero-3-phosphoethanolamine + H2O => Ethanolamine + Glycerol 3-phosphate + H+  (cytosol)
   Genes: FAMNLECB_02934 or FAMNLECB_03452

74. Lysophospholipase L2 (2-acylglycerophosphoethanolamine, n-C14:1)
   2-Acyl-sn-glycero-3-phosphoethanolamine (n-C14:1) + H2O => Sn-Glycero-3-phosphoethanolamine + H+ + Tetradecenoate (n-C14:1)  (cytosol)
   Genes: FAMNLECB_04452

75. Lysophospholipase L2 (2-acylglycerophosphoethanolamine, n-C16:1)
   2-Acyl-sn-glycero-3-phosphoethanolamine (n-C16:1) + H2O => Sn-Glycero-3-phosphoethanolamine + H+ + Hexadecenoate (n-C16:1)  (cytosol)
   Genes: FAMNLECB_04452

76. Lysophospholipase L2 (2-acylglycerophosphoglycerol, n-C12:0)
   2-Acyl-sn-glycero-3-phosphoglycerol (n-C12:0) + H2O => Dodecanoate (n-C12:0) + Glycerophosphoglycerol + H+  (cytosol)
   Genes: FAMNLECB_04452

77. Glycerophosphodiester phosphodiesterase (Glycerophosphoglycerol), EC 3.1.4.46
   Glycerophosphoglycerol + H2O => Glycerol 3-phosphate + Glycerol + H+  (cytosol)
   Genes: FAMNLECB_02934 or FAMNLECB_03452

78. Lysophospholipase L2 (2-acylglycerophosphoglycerol, n-C14:1)
   2-Acyl-sn-glycero-3-phosphoglycerol (n-C14:1) + H2O => Glycerophosphoglycerol + H+ + Tetradecenoate (n-C14:1)  (cytosol)
   Genes: FAMNLECB_04452

79. Lysophospholipase L2 (2-acylglycerophosphoglycerol, n-C16:1)
   2-Acyl-sn-glycero-3-phosphoglycerol (n-C16:1) + H2O => Glycerophosphoglycerol + H+ + Hexadecenoate (n-C16:1)  (cytosol)
   Genes: FAMNLECB_04452

80. Phosphatidylglycerol phosphate phosphatase (periplasm, n-C14:0), EC 3.1.3.27
   H2O + Phosphatidylglycerophosphate (didodecanoyl, n-C12:0) => Phosphatidylglycerol (didodecanoyl, n-C12:0) + Phosphate  (periplasm)
   Genes: FAMNLECB_03817

81. Cardiolipin synthase (periplasmic, n-C12:0)
   2 Phosphatidylglycerol (didodecanoyl, n-C12:0) <=> Cardiolipin (tetradodecanoyl, n-C12:0) + Glycerol  (periplasm)
   Genes: FAMNLECB_00284 or FAMNLECB_03734

82. Cardiolipin hydrolase (periplasm, n-C12:0)
   Cardiolipin (tetradodecanoyl, n-C12:0) + H2O => H+ + 1,2-didodecanoyl-sn-glycerol 3-phosphate + Phosphatidylglycerol (didodecanoyl, n-C12:0)  (periplasm)

83. Phospholipase A1 (phosphatidate, n-C12:0) (periplasm), EC 3.1.1.32
   H2O + 1,2-didodecanoyl-sn-glycerol 3-phosphate => 2-dodecanoyl-sn-glycerol 3-phosphate + Dodecanoate (n-C12:0)  (periplasm)
   Genes: FAMNLECB_04456

84. Phospholipase A2 (phosphatidate, n-C12:0) (periplasm), EC 3.1.1.4
   H2O + 1,2-didodecanoyl-sn-glycerol 3-phosphate => 1-dodecanoyl-sn-glycerol 3-phosphate + Dodecanoate (n-C12:0) + H+  (periplasm)
   Genes: FAMNLECB_04456

85. Lysophospholipase L1 (2-acylglycerophosphotidate, n-C12:0) (periplasm), EC 3.1.1.5
   1-dodecanoyl-sn-glycerol 3-phosphate + H2O => Dodecanoate (n-C12:0) + Glycerol 3-phosphate + H+  (periplasm)
   Genes: FAMNLECB_00613

86. Phospholipase A1 (phosphatidylglycerol, n-C12:0) (periplasm)
   H2O + Phosphatidylglycerol (didodecanoyl, n-C12:0) => 2-Acyl-sn-glycero-3-phosphoglycerol (n-C12:0) + Dodecanoate (n-C12:0) + H+  (periplasm)
   Genes: FAMNLECB_04456

87. Phospholipase A2 (phosphatidylglycerol, n-C12:0) (periplasm)
   H2O + Phosphatidylglycerol (didodecanoyl, n-C12:0) => 1-Acyl-sn-glycero-3-phosphoglycerol (n-C12:0) + Dodecanoate (n-C12:0) + H+  (periplasm)
   Genes: FAMNLECB_04456

88. Lysophospholipase L1 (2-acylglycerophosphoglycerol, n-C12:0) (periplasm)
   1-Acyl-sn-glycero-3-phosphoglycerol (n-C12:0) + H2O => Dodecanoate (n-C12:0) + Glycerophosphoglycerol + H+  (periplasm)
   Genes: FAMNLECB_00613

89. Glycerophosphodiester phosphodiesterase (Glycerophosphoglycerol), EC 3.1.4.46
   Glycerophosphoglycerol + H2O => Glycerol 3-phosphate + Glycerol + H+  (periplasm)
   Genes: FAMNLECB_02934

90. Cardiolipin synthase (periplasmic, n-C14:0)
   2 Phosphatidylglycerol (ditetradecanoyl, n-C14:0) <=> Cardiolipin (tetratetradecanoyl, n-C14:0) + Glycerol  (periplasm)
   Genes: FAMNLECB_00284 or FAMNLECB_03734

91. Cardiolipin hydrolase (periplasm, n-C14:0)
   Cardiolipin (tetratetradecanoyl, n-C14:0) + H2O => H+ + 1,2-ditetradecanoyl-sn-glycerol 3-phosphate + Phosphatidylglycerol (ditetradecanoyl, n-C14:0)  (periplasm)

92. Phosphatidate phosphatase (periplasmic, n-C14:0)
   H2O + 1,2-ditetradecanoyl-sn-glycerol 3-phosphate => 1,2-Diacyl-sn-glycerol (ditetradecanoyl, n-C14:0) + Phosphate  (periplasm)
   Genes: FAMNLECB_03817

93. Phospholipase A1 (phosphatidylglycerol, n-C14:0) (periplasm)
   H2O + Phosphatidylglycerol (ditetradecanoyl, n-C14:0) => 2-Acyl-sn-glycero-3-phosphoglycerol (n-C14:0) + H+ + Tetradecanoate (n-C14:0)  (periplasm)
   Genes: FAMNLECB_04456

94. Cardiolipin synthase (periplasmic, n-C14:1)
   2 Phosphatidylglycerol (ditetradec-7-enoyl, n-C14:1) <=> Cardiolipin (tetratetradec-7-enoyl, n-C14:1) + Glycerol  (periplasm)
   Genes: FAMNLECB_00284 or FAMNLECB_03734

95. Cardiolipin hydrolase (periplasm, n-C14:1)
   Cardiolipin (tetratetradec-7-enoyl, n-C14:1) + H2O => H+ + 1,2-ditetradec-7-enoyl-sn-glycerol 3-phosphate + Phosphatidylglycerol (ditetradec-7-enoyl, n-C14:1)  (periplasm)

96. Phospholipase A1 (phosphatidate, n-C14:1) (periplasm), EC 3.1.1.32
   H2O + 1,2-ditetradec-7-enoyl-sn-glycerol 3-phosphate => 2-tetradec-7-enoyl-sn-glycerol 3-phosphate + Tetradecenoate (n-C14:1)  (periplasm)
   Genes: FAMNLECB_04456

97. Phospholipase A2 (phosphatidate, n-C14:1) (periplasm), EC 3.1.1.4
   H2O + 1,2-ditetradec-7-enoyl-sn-glycerol 3-phosphate => 1-tetradec-7-enoyl-sn-glycerol 3-phosphate + H+ + Tetradecenoate (n-C14:1)  (periplasm)
   Genes: FAMNLECB_04456

98. Lysophospholipase L1 (2-acylglycerophosphotidate, n-C14:1) (periplasm), EC 3.1.1.5
   1-tetradec-7-enoyl-sn-glycerol 3-phosphate + H2O => Glycerol 3-phosphate + H+ + Tetradecenoate (n-C14:1)  (periplasm)
   Genes: FAMNLECB_00613

99. Phospholipase A1 (phosphatidylglycerol, n-C14:1) (periplasm)
   H2O + Phosphatidylglycerol (ditetradec-7-enoyl, n-C14:1) => 2-Acyl-sn-glycero-3-phosphoglycerol (n-C14:1) + H+ + Tetradecenoate (n-C14:1)  (periplasm)
   Genes: FAMNLECB_04456

100. Phospholipase A2 (phosphatidylglycerol, n-C14:1) (periplasm)
   H2O + Phosphatidylglycerol (ditetradec-7-enoyl, n-C14:1) => 1-Acyl-sn-glycero-3-phosphoglycerol (n-C14:1) + H+ + Tetradecenoate (n-C14:1)  (periplasm)
   Genes: FAMNLECB_04456

101. Lysophospholipase L1 (2-acylglycerophosphoglycerol, n-C14:1) (periplasm)
   1-Acyl-sn-glycero-3-phosphoglycerol (n-C14:1) + H2O => Glycerophosphoglycerol + H+ + Tetradecenoate (n-C14:1)  (periplasm)
   Genes: FAMNLECB_00613

102. Cardiolipin synthase (periplasmic, n-C16:0)
   2 Phosphatidylglycerol (dihexadecanoyl, n-C16:0) <=> Cardiolipin (tetrahexadecanoyl, n-C16:0) + Glycerol  (periplasm)
   Genes: FAMNLECB_00284 or FAMNLECB_03734

103. Cardiolipin hydrolase (periplasm, n-C16:0)
   Cardiolipin (tetrahexadecanoyl, n-C16:0) + H2O => H+ + 1,2-dihexadecanoyl-sn-glycerol 3-phosphate + Phosphatidylglycerol (dihexadecanoyl, n-C16:0)  (periplasm)

104. Phosphatidate phosphatase (periplasmic, n-C16:0), EC 3.1.3.4
   H2O + 1,2-dihexadecanoyl-sn-glycerol 3-phosphate => 1,2-Diacyl-sn-glycerol (dihexadecanoyl, n-C16:0) + Phosphate  (periplasm)
   Genes: FAMNLECB_03817

105. Phospholipase A1 (phosphatidylglycerol, n-C16:0) (periplasm)
   H2O + Phosphatidylglycerol (dihexadecanoyl, n-C16:0) => 2-Acyl-sn-glycero-3-phosphoglycerol (n-C16:0) + H+ + Hexadecanoate (n-C16:0)  (periplasm)
   Genes: FAMNLECB_04456

106. Cardiolipin synthase (periplasmic, n-C16:1)
   2 Phosphatidylglycerol (dihexadec-9-enoyl, n-C16:1) <=> Cardiolipin (tetrahexadec-9-enoyl, n-C16:1) + Glycerol  (periplasm)
   Genes: FAMNLECB_00284 or FAMNLECB_03734

107. Cardiolipin hydrolase (periplasm, n-C16:1)
   Cardiolipin (tetrahexadec-9-enoyl, n-C16:1) + H2O => H+ + 1,2-dihexadec-9-enoyl-sn-glycerol 3-phosphate + Phosphatidylglycerol (dihexadec-9-enoyl, n-C16:1)  (periplasm)

108. Phospholipase A1 (phosphatidate, n-C16:1) (periplasm)
   H2O + 1,2-dihexadec-9-enoyl-sn-glycerol 3-phosphate => 2-hexadec-9-enoyl-sn-glycerol 3-phosphate + Hexadecenoate (n-C16:1)  (periplasm)
   Genes: FAMNLECB_04456

109. Phospholipase A2 (phosphatidate, n-C16:1) (periplasm)
   H2O + 1,2-dihexadec-9-enoyl-sn-glycerol 3-phosphate => 1-hexadec-9-enoyl-sn-glycerol 3-phosphate + H+ + Hexadecenoate (n-C16:1)  (periplasm)
   Genes: FAMNLECB_04456

110. Lysophospholipase L1 (2-acylglycerophosphotidate, n-C16:1) (periplasm)
   1-hexadec-9-enoyl-sn-glycerol 3-phosphate + H2O => Glycerol 3-phosphate + H+ + Hexadecenoate (n-C16:1)  (periplasm)
   Genes: FAMNLECB_00613

111. Phospholipase A1 (phosphatidylglycerol, n-C16:1) (periplasm)
   H2O + Phosphatidylglycerol (dihexadec-9-enoyl, n-C16:1) => 2-Acyl-sn-glycero-3-phosphoglycerol (n-C16:1) + H+ + Hexadecenoate (n-C16:1)  (periplasm)
   Genes: FAMNLECB_04456

112. Phospholipase A2 (phosphatidylglycerol, n-C16:1) (periplasm)
   H2O + Phosphatidylglycerol (dihexadec-9-enoyl, n-C16:1) => 1-Acyl-sn-glycero-3-phosphoglycerol (n-C16:1) + H+ + Hexadecenoate (n-C16:1)  (periplasm)
   Genes: FAMNLECB_04456

113. Lysophospholipase L1 (2-acylglycerophosphoglycerol, n-C16:1) (periplasm)
   1-Acyl-sn-glycero-3-phosphoglycerol (n-C16:1) + H2O => Glycerophosphoglycerol + H+ + Hexadecenoate (n-C16:1)  (periplasm)
   Genes: FAMNLECB_00613

114. Cardiolipin synthase (periplasmic, n-C18:0)
   2 Phosphatidylglycerol (dioctadecanoyl, n-C18:0) <=> Cardiolipin (tetraoctadecanoyl, n-C18:0) + Glycerol  (periplasm)
   Genes: FAMNLECB_00284 or FAMNLECB_03734

115. Cardiolipin hydrolase (periplasm, n-C18:0)
   Cardiolipin (tetraoctadecanoyl, n-C18:0) + H2O => H+ + 1,2-dioctadecanoyl-sn-glycerol 3-phosphate + Phosphatidylglycerol (dioctadecanoyl, n-C18:0)  (periplasm)

116. Phosphatidate phosphatase (periplasmic, n-C18:0)
   H2O + 1,2-dioctadecanoyl-sn-glycerol 3-phosphate => 1,2-Diacyl-sn-glycerol (dioctadecanoyl, n-C18:0) + Phosphate  (periplasm)
   Genes: FAMNLECB_03817

117. Phospholipase A1 (phosphatidylglycerol, n-C18:0) (periplasm)
   H2O + Phosphatidylglycerol (dioctadecanoyl, n-C18:0) => 2-Acyl-sn-glycero-3-phosphoglycerol (n-C18:0) + H+ + Octadecanoate (n-C18:0)  (periplasm)
   Genes: FAMNLECB_04456

118. Cardiolipin synthase (periplasmic, n-C18:1)
   2 Phosphatidylglycerol (dioctadec-11-enoyl, n-C18:1) <=> Cardiolipin (tetraoctadec-11-enoyl, n-C18:1) + Glycerol  (periplasm)
   Genes: FAMNLECB_00284 or FAMNLECB_03734

119. Cardiolipin hydrolase (periplasm, n-C18:1)
   Cardiolipin (tetraoctadec-11-enoyl, n-C18:1) + H2O => H+ + 1,2-dioctadec-11-enoyl-sn-glycerol 3-phosphate + Phosphatidylglycerol (dioctadec-11-enoyl, n-C18:1)  (periplasm)

120. Phosphatidate phosphatase (periplasmic, n-C18:1)
   H2O + 1,2-dioctadec-11-enoyl-sn-glycerol 3-phosphate => 1,2-Diacyl-sn-glycerol (dioctadec-11-enoyl, n-C18:1) + Phosphate  (periplasm)
   Genes: FAMNLECB_03817

121. Phospholipase A1 (phosphatidylglycerol, n-C18:1) (periplasm)
   H2O + Phosphatidylglycerol (dioctadec-11-enoyl, n-C18:1) => 2-Acyl-sn-glycero-3-phosphoglycerol (n-C18:1) + H+ + Octadecenoate (n-C18:1)  (periplasm)
   Genes: FAMNLECB_04456

122. Phosphatidylglycerol phosphate phosphatase (periplasm, n-C14:0)
   H2O + Phosphatidylglycerophosphate (ditetradecanoyl, n-C14:0) => Phosphatidylglycerol (ditetradecanoyl, n-C14:0) + Phosphate  (periplasm)
   Genes: FAMNLECB_03817

123. Phosphatidylglycerol phosphate phosphatase (periplasm, n-C14:1)
   H2O + Phosphatidylglycerophosphate (ditetradec-7-enoyl, n-C14:1) => Phosphatidylglycerol (ditetradec-7-enoyl, n-C14:1) + Phosphate  (periplasm)
   Genes: FAMNLECB_03817

124. Phosphatidylglycerol phosphate phosphatase (periplasm, n-C16:0), EC 3.1.3.27
   H2O + Phosphatidylglycerophosphate (dihexadecanoyl, n-C16:0) => Phosphatidylglycerol (dihexadecanoyl, n-C16:0) + Phosphate  (periplasm)
   Genes: FAMNLECB_03817

125. Phosphatidylglycerol phosphate phosphatase (periplasm, n-C16:1), EC 3.1.3.27
   H2O + Phosphatidylglycerophosphate (dihexadec-9-enoyl, n-C16:1) => Phosphatidylglycerol (dihexadec-9-enoyl, n-C16:1) + Phosphate  (periplasm)
   Genes: FAMNLECB_03817

126. Phosphatidylglycerol phosphate phosphatase (periplasm, n-C18:0), EC 3.1.3.27
   H2O + Phosphatidylglycerophosphate (dioctadecanoyl, n-C18:0) => Phosphatidylglycerol (dioctadecanoyl, n-C18:0) + Phosphate  (periplasm)
   Genes: FAMNLECB_03817

127. Phosphatidylglycerol phosphate phosphatase (periplasm, n-C18:1), EC 3.1.3.27
   H2O + Phosphatidylglycerophosphate (dioctadec-11-enoyl, n-C18:1) => Phosphatidylglycerol (dioctadec-11-enoyl, n-C18:1) + Phosphate  (periplasm)
   Genes: FAMNLECB_03817

128. Phospholipase A1 (phosphatidylethanolamine, n-C12:0) (periplasm)
   H2O + Phosphatidylethanolamine (didodecanoyl, n-C12:0) => 2-Acyl-sn-glycero-3-phosphoethanolamine (n-C12:0) + Dodecanoate (n-C12:0) + H+  (periplasm)
   Genes: FAMNLECB_04456

129. Phospholipase A1 (phosphatidylethanolamine, n-C14:0) (periplasm)
   H2O + Phosphatidylethanolamine (ditetradecanoyl, n-C14:0) => 2-Acyl-sn-glycero-3-phosphoethanolamine (n-C14:0) + H+ + Tetradecanoate (n-C14:0)  (periplasm)
   Genes: FAMNLECB_04456

130. Phospholipase A1 (phosphatidylethanolamine, n-C14:1) (periplasm)
   H2O + Phosphatidylethanolamine (ditetradec-7-enoyl, n-C14:1) => 2-Acyl-sn-glycero-3-phosphoethanolamine (n-C14:1) + H+ + Tetradecenoate (n-C14:1)  (periplasm)
   Genes: FAMNLECB_04456

131. Phospholipase A1 (phosphatidylethanolamine, n-C16:0) (periplasm), EC 3.1.1.32
   H2O + Phosphatidylethanolamine (dihexadecanoyl, n-C16:0) => 2-Acyl-sn-glycero-3-phosphoethanolamine (n-C16:0) + H+ + Hexadecanoate (n-C16:0)  (periplasm)
   Genes: FAMNLECB_04456

132. Phospholipase A1 (phosphatidylethanolamine, n-C16:1) (periplasm)
   H2O + Phosphatidylethanolamine (dihexadec-9enoyl, n-C16:1) => 2-Acyl-sn-glycero-3-phosphoethanolamine (n-C16:1) + H+ + Hexadecenoate (n-C16:1)  (periplasm)
   Genes: FAMNLECB_04456

133. Phospholipase A1 (phosphatidylethanolamine, n-C18:0) (periplasm), EC 3.1.1.32
   H2O + Phosphatidylethanolamine (dioctadecanoyl, n-C18:0) => 2-Acyl-sn-glycero-3-phosphoethanolamine (n-C18:0) + H+ + Octadecanoate (n-C18:0)  (periplasm)
   Genes: FAMNLECB_04456

134. Phospholipase A1 (phosphatidylethanolamine, n-C18:1) (periplasm)
   H2O + Phosphatidylethanolamine (dioctadec-11-enoyl, n-C18:1) => 2-Acyl-sn-glycero-3-phosphoethanolamine (n-C18:1) + H+ + Octadecenoate (n-C18:1)  (periplasm)
   Genes: FAMNLECB_04456

135. Phospholipase A2 (phosphatidylethanolamine, n-C12:0) (periplasm)
   H2O + Phosphatidylethanolamine (didodecanoyl, n-C12:0) => 1-Acyl-sn-glycero-3-phosphoethanolamine (n-C12:0) + Dodecanoate (n-C12:0) + H+  (periplasm)
   Genes: FAMNLECB_04456

136. Lysophospholipase L1 (2-acylglycerophosphoethanolamine, n-C12:0) (periplasm)
   1-Acyl-sn-glycero-3-phosphoethanolamine (n-C12:0) + H2O => Dodecanoate (n-C12:0) + Sn-Glycero-3-phosphoethanolamine + H+  (periplasm)
   Genes: FAMNLECB_00613

137. Glycerophosphodiester phosphodiesterase (Glycerophosphoethanolamine), EC 3.1.4.2, 3.1.4.46
   Sn-Glycero-3-phosphoethanolamine + H2O => Ethanolamine + Glycerol 3-phosphate + H+  (periplasm)
   Genes: FAMNLECB_02934

138. Phospholipase A2 (phosphatidylethanolamine, n-C14:1) (periplasm)
   H2O + Phosphatidylethanolamine (ditetradec-7-enoyl, n-C14:1) => 1-Acyl-sn-glycero-3-phosphoethanolamine (n-C14:1) + H+ + Tetradecenoate (n-C14:1)  (periplasm)
   Genes: FAMNLECB_04456

139. Lysophospholipase L1 (2-acylglycerophosphoethanolamine, n-C14:1) (periplasm)
   1-Acyl-sn-glycero-3-phosphoethanolamine (n-C14:1) + H2O => Sn-Glycero-3-phosphoethanolamine + H+ + Tetradecenoate (n-C14:1)  (periplasm)
   Genes: FAMNLECB_00613

140. Phospholipase A2 (phosphatidylethanolamine, n-C16:1) (periplasm)
   H2O + Phosphatidylethanolamine (dihexadec-9enoyl, n-C16:1) => 1-Acyl-sn-glycero-3-phosphoethanolamine (n-C16:1) + H+ + Hexadecenoate (n-C16:1)  (periplasm)
   Genes: FAMNLECB_04456

141. Lysophospholipase L1 (2-acylglycerophosphoethanolamine, n-C16:1) (periplasm)
   1-Acyl-sn-glycero-3-phosphoethanolamine (n-C16:1) + H2O => Sn-Glycero-3-phosphoethanolamine + H+ + Hexadecenoate (n-C16:1)  (periplasm)
   Genes: FAMNLECB_00613

142. CDP-Diacylglycerol pyrophostatase (n-C14:0), EC 3.6.1.26
   CDP-1,2-ditetradecanoylglycerol + H2O => CMP + 2 H+ + 1,2-ditetradecanoyl-sn-glycerol 3-phosphate  (cytosol)
   Genes: FAMNLECB_04389

143. CDP-diacylglycerol synthetase (n-C14:0), EC 2.7.7.41
   CTP + H+ + 1,2-ditetradecanoyl-sn-glycerol 3-phosphate => CDP-1,2-ditetradecanoylglycerol + Diphosphate  (cytosol)
   Genes: FAMNLECB_01956

144. Phosphatidate phosphatase (n-C14:0)
   H2O + 1,2-ditetradecanoyl-sn-glycerol 3-phosphate => 1,2-Diacyl-sn-glycerol (ditetradecanoyl, n-C14:0) + Phosphate  (cytosol)
   Genes: FAMNLECB_03817

145. Diacylglycerol kinase (n-C14:0)
   1,2-Diacyl-sn-glycerol (ditetradecanoyl, n-C14:0) + ATP => ADP + H+ + 1,2-ditetradecanoyl-sn-glycerol 3-phosphate  (cytosol)
   Genes: FAMNLECB_04296

146. CDP-Diacylglycerol pyrophostatase (n-C16:0), EC 3.6.1.26
   CDP-1,2-dihexadecanoylglycerol + H2O => CMP + 2 H+ + 1,2-dihexadecanoyl-sn-glycerol 3-phosphate  (cytosol)
   Genes: FAMNLECB_04389

147. CDP-diacylglycerol synthetase (n-C16:0), EC 2.7.7.41
   CTP + H+ + 1,2-dihexadecanoyl-sn-glycerol 3-phosphate => CDP-1,2-dihexadecanoylglycerol + Diphosphate  (cytosol)
   Genes: FAMNLECB_01956

148. Phosphatidate phosphatase (n-C16:0), EC 3.1.3.4
   H2O + 1,2-dihexadecanoyl-sn-glycerol 3-phosphate => 1,2-Diacyl-sn-glycerol (dihexadecanoyl, n-C16:0) + Phosphate  (cytosol)
   Genes: FAMNLECB_03817

149. Diacylglycerol kinase (n-C16:0), EC 2.7.1.107
   1,2-Diacyl-sn-glycerol (dihexadecanoyl, n-C16:0) + ATP => ADP + H+ + 1,2-dihexadecanoyl-sn-glycerol 3-phosphate  (cytosol)
   Genes: FAMNLECB_03047 or FAMNLECB_04296

150. CDP-Diacylglycerol pyrophostatase (n-C18:0), EC 3.6.1.26
   CDP-1,2-dioctadecanoylglycerol + H2O => CMP + 2 H+ + 1,2-dioctadecanoyl-sn-glycerol 3-phosphate  (cytosol)
   Genes: FAMNLECB_04389

151. CDP-diacylglycerol synthetase (n-C18:0), EC 2.7.7.41
   CTP + H+ + 1,2-dioctadecanoyl-sn-glycerol 3-phosphate => CDP-1,2-dioctadecanoylglycerol + Diphosphate  (cytosol)
   Genes: FAMNLECB_01956

152. Phosphatidate phosphatase (n-C18:0)
   H2O + 1,2-dioctadecanoyl-sn-glycerol 3-phosphate => 1,2-Diacyl-sn-glycerol (dioctadecanoyl, n-C18:0) + Phosphate  (cytosol)
   Genes: FAMNLECB_03817

153. Diacylglycerol kinase (n-C18:0)
   1,2-Diacyl-sn-glycerol (dioctadecanoyl, n-C18:0) + ATP => ADP + H+ + 1,2-dioctadecanoyl-sn-glycerol 3-phosphate  (cytosol)
   Genes: FAMNLECB_04296

154. CDP-Diacylglycerol pyrophostatase (n-C18:1), EC 3.6.1.26
   CDP-1,2-dioctadec-11-enoylglycerol + H2O => CMP + 2 H+ + 1,2-dioctadec-11-enoyl-sn-glycerol 3-phosphate  (cytosol)
   Genes: FAMNLECB_04389

155. CDP-diacylglycerol synthetase (n-C18:1), EC 2.7.7.41
   CTP + H+ + 1,2-dioctadec-11-enoyl-sn-glycerol 3-phosphate => CDP-1,2-dioctadec-11-enoylglycerol + Diphosphate  (cytosol)
   Genes: FAMNLECB_01956

156. Phosphatidate phosphatase (n-C18:1)
   H2O + 1,2-dioctadec-11-enoyl-sn-glycerol 3-phosphate => 1,2-Diacyl-sn-glycerol (dioctadec-11-enoyl, n-C18:1) + Phosphate  (cytosol)
   Genes: FAMNLECB_03817

157. Diacylglycerol kinase (n-C18:1)
   1,2-Diacyl-sn-glycerol (dioctadec-11-enoyl, n-C18:1) + ATP => ADP + H+ + 1,2-dioctadec-11-enoyl-sn-glycerol 3-phosphate  (cytosol)
   Genes: FAMNLECB_04296